One subsystem of AGORA2 Escherichia coli KTE214, a genome-scale metabolic model of Escherichia coli KTE214, version 2.01: 12 reactions and 18 genes.

reaction | equation | compartment | EC | gene rule | PMID
Alanine Racemase | L-alanine <-> D-alanine | cytosol | 5.1.1.1 | 1181760.3.543.peg or 1181760.3.2370.peg | -
D-alanine--D-alanine ligase (EC 6.3.2.4) | 2 D-alanine + ATP -> ADP + D-Alanyl-D-alanine + proton + hydrogenphosphate | cytosol | 6.3.2.4 | - | -
D-Amino acid dehydrogenase | D-alanine + Flavin adenine dinucleotide oxidized + Water -> Flavin adenine dinucleotide reduced + Ammonium + Pyruvate | cytosol | 1.4.99.1 | WP_001266908.1 or A173_RS13610 | -
N-Acetyl-L-Aspartate Amidohydrolase | N-acetyl-L-aspartate(2-) + Water -> Acetate + L-aspartate | cytosol | 3.5.1.15 | A173_RS10275 | -
Argininosuccinate Synthase | L-aspartate + ATP + L-citrulline -> AMP + N(omega)-(L-Arginino)succinate + proton + Diphosphate | cytosol | 6.3.4.5 | 1181760.3.4645_23.peg | -
Argininosuccinate Lyase | N(omega)-(L-Arginino)succinate <-> L-arginine + Fumarate | cytosol | 4.3.2.1 | 1181760.3.2265_25.peg or 1181760.3.384_26.peg | -
Asparagine Synthase (Glutamine-Hydrolysing) | L-aspartate + ATP + L-glutamine + Water -> AMP + L-asparagine + L-glutamate + proton + Diphosphate | cytosol | 6.3.5.4 | 1181760.3.1704_11.peg | -
L Aspartate ammonia ligase ADP forming | L-aspartate + ATP + Ammonium <-> ADP + L-asparagine + proton + hydrogenphosphate | cytosol | - | A173_RS03965 | -
L-Asparagine Amidohydrolase / Cyanoamino Acid Metabolism / Nitrogen Metabolism Ec:3.5.1.1 Ec:3.5.1.38 | L-asparagine + Water -> L-aspartate + Ammonium | cytosol | 3.5.1.38 | 1181760.3.3081_16.peg or 1181760.3.4292_15.peg | -
asparagine synthetase | L-aspartate + ATP + Ammonium -> AMP + L-asparagine + proton + Diphosphate | cytosol | 6.3.1.1 | 1181760.3.5269.peg | -
L-aspartase | L-aspartate -> Fumarate + Ammonium | cytosol | 4.3.1.1 | WP_000069437.1 or A173_RS21490 | -
Aspartate Transaminase | 2-Oxoglutarate + L-aspartate <-> L-glutamate + Oxaloacetate | cytosol | 2.6.1.1 | 1181760.3.1957.peg or 1181760.3.2052.peg or 1181760.3.3986.peg | -

Genes: 1181760.3.543.peg, 1181760.3.2370.peg, 1181760.3.2265_25.peg, 1181760.3.384_26.peg, 1181760.3.4645_23.peg, 1181760.3.1704_11.peg, 1181760.3.5269.peg, A173_RS03965, WP_000069437.1, A173_RS21490, 1181760.3.1957.peg, 1181760.3.2052.peg, 1181760.3.3986.peg, WP_001266908.1, A173_RS13610, A173_RS10275, 1181760.3.3081_16.peg, 1181760.3.4292_15.peg

Subsystem: Alanine and aspartate metabolism